Plastoquinone biosynthesis in Arabidopsis thaliana
Subsystem of Model Exported from COBRA Toolbox (emilpaulitz/PCM), a genome-scale metabolic model of Arabidopsis thaliana. It holds 5 reactions and 10 genes.

reaction | equation | compartment | EC | gene rule | PMID
L-tyrosine:2-oxoglutarate aminotransferase | alpha-Ketoglutarate, 2-Oxoglutarate + H+, proton + L-Tyrosine <=> Glutamate + 3-(4-Hydroxyphenyl)pyruvate | chloroplast | 2.6.1.1, 2.6.1.9 | ASP5 or ASP3 or HISN6B or HPA1 or AAT | -
4-hydroxyphenylpyruvate:oxygen oxidoreductase (hydroxylating,decarboxylating); 1.13.11.27 | O2, oxygen + 3-(4-Hydroxyphenyl)pyruvate => CO2, carbon dioxide + Homogentisate | chloroplast | 1.13.11.27 | PDS1 | -
all-trans-nonaprenyl-diphosphate:homogentisate nonaprenyltransferase (decarboxylating); 2.5.1.117 | all-trans-Nonaprenyl diphosphate + Homogentisate <=> CO2, carbon dioxide + Diphosphate, Pyrophosphate + 3 H+, proton + 2-Methyl-6-solanyl-1,4-benzoquinol | chloroplast | 2.5.1.117 | HST | -
geranylgeranyl-diphosphate:isopentenyl-diphosphate transtransferase (adding 5 isopentenyl units; 2.5.1.85 | 3 H+, proton + 5 [PR0101] Isopentenyl_diphosphate + Geranylgeranyl_diphosphate => 5 Diphosphate, Pyrophosphate + all-trans-Nonaprenyl diphosphate | chloroplast | 2.5.1.85 | SPS2 or SPS1 | -
S-adenosyl-L-methionine:2-methyl-6-solanyl-1,4-benzoquinol C3-methyltransferase | S-Adenosylmethionine + 2-Methyl-6-solanyl-1,4-benzoquinol => Adenosylhomocysteine + H+, proton + Plastoquinol-9 | chloroplast | 2.1.1.295 | APG1 | -

Genes: ASP5, ASP3, HISN6B, HPA1, AAT, SPS2, SPS1, APG1, HST, PDS1